Amino sugar and nucleotide sugar metabolism in Segatella maculosa OT 289
Subsystem of 999422.3 (emmamglass/ProbioticsAndWomensHealth), a genome-scale metabolic model of Segatella maculosa OT 289. It holds 17 reactions and 24 genes.
The model file names no subsystems; reactions are grouped by the subsystem or pathway that their identifiers have in BiGG, VMH, KEGG or MetaCyc, so a group may be only a fragment of its pathway.
Gene identifiers with a prefix, such as hpak:JT17_03390, appear to be sequence matches in KEGG and can belong to other species.

reaction | equation | compartment | EC | gene rule | PMID
rxn07474_c: rxn07474 | UDP-L-Ara4O + L-Glutamate <-> UDP-L-Ara4N + 2-Oxoglutarate | cytosol | 2.6.1.87, 2.6.1.92 | hpak:JT17_03390 | -
rxn02285_c: UDP-N-acetylmuramate:NADP+ oxidoreductase | UDP-MurNAc + NADP <-> UDP-N-acetylglucosamine enolpyruvate + NADPH + H+ | cytosol | 1.1.1.158, 1.3.1.98 | poc:NCTC13071_01534 | -
rxn02284_c: UDP-N-acetylmuramate:NADP+ oxidoreductase | UDP-MurNAc + NAD <-> NADH + H+ + UDP-N-acetylglucosamine enolpyruvate | cytosol | 1.1.1.158, 1.3.1.98 | poc:NCTC13071_01534 | -
rxn15005_c: chitobiose N-acetylglucosaminohydrolase | Chitobiose + H2O <-> 2 N-Acetyl-beta-D-glucosamine | cytosol | 3.2.1.52 | pfus:ADJ77_12825 or pth:PTH_2281 or pro:HMPREF0669_00577 or poc:NCTC13071_00180 or aswu:HUW51_05890 or poc:NCTC13071_00186 or gdj:Gdia_1396 | -
rxn00461_c: Phosphoenolpyruvate:Udp-N-Acetyl-D-Glucosamine 1-Carboxyvinyl-Transferase | UDP-N-acetylglucosamine + Phosphoenolpyruvate -> UDP-N-acetylglucosamine enolpyruvate + Phosphate | cytosol | 2.5.1.7 | poc:NCTC13071_00801 | -
rxn16543_c: Udp-N-Acetylglucosamine Hydro-Lyase (Inverting; Udp-2-Acetamido-2,6-Dideoxy-Beta-L-Arabino-Hexos-4-Ulose-Forming) | UDP-N-acetylglucosamine -> UDP-2-acetamido-2,6-dideoxy-beta-L-arabino-4-hexulose + H2O | cytosol | 4.2.1.115 | bmur:ABE28_012595 or dal:Dalk_0626 | -
rxn31936_c: Atp:D-Glucosamine 6-Phosphotransferase | GLUM + ATP <-> ADP + H+ + D-Glucosamine phosphate | cytosol | 2.7.1.1, 2.7.1.8 | pit:PIN17_A1814 | -
rxn01484_c: N-Acetyl-D-glucosamine-6-phosphate amidohydrolase | N-Acetyl-D-glucosamine 6-phosphate + H2O <-> Acetate + D-Glucosamine phosphate | cytosol | 3.5.1.25 | bzg:C4H11_10090 | -
rxn15061_c: D-Glucosamine-6-Phosphate Aminohydrolase (Ketol Isomerizing) | H2O + D-Glucosamine phosphate <-> NH3 + 6-O-phosphonato-beta-D-fructofuranose | cytosol | 3.5.99.6 | peo:AS203_02655 or peo:AS203_02660 or bcel:BcellWH2_03465 | -
rxn01750_c: CDPglucose 4,6-hydro-lyase | CDP-glucose -> CDP-4-dehydro-6-deoxy-D-glucose + H2O | cytosol | 4.2.1.45 | bfb:VU15_06455 | -
rxn02432_c: CDP-4-dehydro-3,6-dideoxy-D-glucose:NAD+ 3-oxydoreductase | CDP-4-dehydro-3,6-dideoxy-D-glucose + H2O + NAD <-> NADH + H+ + CDP-4-dehydro-6-deoxy-D-glucose | cytosol | 1.17.1.1 | bfs:BF9343_2523 | -
rxn02433_c: CDP-4-dehydro-3,6-dideoxy-D-glucose:NADP+ 3-oxydoreductase | H2O + NADP + CDP-4-dehydro-3,6-dideoxy-D-glucose <-> NADPH + H+ + CDP-4-dehydro-6-deoxy-D-glucose | cytosol | 1.17.1.1 | bfs:BF9343_2523 | -
rxn03064_c: Phosphoenolpyruvate:N-Acetyl-D-Mannosamine-6-Phosphate C-(1-Carboxyvinyl)Transferase (Phosphate-Hydrolysing, 2-Carboxy-2-Oxoethyl-Forming) | N-Acetylmannosamine 6-phosphate + H2O + Phosphoenolpyruvate -> N-Acetylneuraminate 9-phosphate + Phosphate | cytosol | 2.5.1.56, 2.5.1.57 | tav:G4V39_08720 | -
rxn07476_c: Udp-4-Deoxy-4-Formamido-L-Arabinose:Undecaprenyl-Phosphate 4-Deoxy-4-Formamido-L-Arabinosyltransferase | UDP-L-Ara4FN + H+ + Undecaprenylphosphate <-> Undecaprenyl phosphate alpha-L-Ara4FN + UDP | cytosol | 2.4.2.-, 2.7.8.30 | dao:Desac_2864 or slac:SKTS_20600 | -
rxn15745_c: N-Acetylmuramate 6-Phosphate Hydro-Lyase (N-Acetyl-D-Glucosamine 6-Phosphate Forming) | 2-acetamido-3-O-[(1R)-1-carboxylatoethyl]-2-deoxy-6-O-phosphonato-beta-D-glucopyranose + H2O <-> D-Lactate + N-Acetyl-D-glucosamine 6-phosphate | cytosol | 4.2.1.126 | poc:NCTC13071_02389 | -
rxn00892_c: ATP:N-acetyl-D-glucosamine 6-phosphotransferase | N-Acetyl-D-glucosamine + ATP <-> N-Acetyl-D-glucosamine 6-phosphate + ADP + H+ | cytosol | 2.7.1.59 | - | -
rxn00297_c: UDP-N-acetyl-D-glucosamine 2-epimerase | UDP-N-acetylglucosamine <-> UDP-N-acetyl-D-mannosamine | cytosol | 5.1.3.14 | poc:NCTC13071_01210 | -

Genes: hpak:JT17_03390, poc:NCTC13071_01534, pfus:ADJ77_12825, pth:PTH_2281, pro:HMPREF0669_00577, poc:NCTC13071_00180, aswu:HUW51_05890, poc:NCTC13071_00186, gdj:Gdia_1396, poc:NCTC13071_00801, bzg:C4H11_10090, bmur:ABE28_012595, dal:Dalk_0626, pit:PIN17_A1814, bfb:VU15_06455, tav:G4V39_08720, dao:Desac_2864, slac:SKTS_20600, peo:AS203_02655, peo:AS203_02660, bcel:BcellWH2_03465, poc:NCTC13071_02389, bfs:BF9343_2523, poc:NCTC13071_01210